Transport, periplasmatic in Escherichia coli 2867750 (part 1 of 6)
Subsystem of AGORA2 Escherichia coli 2867750, a genome-scale metabolic model of Escherichia coli 2867750, version 2.01. It holds 1161 reactions.

reaction | equation | compartment | EC | gene rule | PMID
1,5-Diaminopentane diffusion extracellular to periplasm | 1,5-Diaminopentane [extracellular space] ⇌ 1,5-Diaminopentane [periplasm] | several | - | - | -
Lysine/Cadaverine antiporter, periplasmatic | 1,5-Diaminopentane [cytosol] + H+ [periplasm] + L-lysine [periplasm] ⇌ 1,5-Diaminopentane [periplasm] + H+ [cytosol] + L-lysine [cytosol] | several | - | - | -
L-lysine reversible transport via proton symport, periplasmatic | H+ [periplasm] + L-lysine [periplasm] ⇌ H+ [cytosol] + L-lysine [cytosol] | several | - | - | -
L-lysine transport out via proton antiport (cytoplasm to extracellular), periplasmatic | H+ [periplasm] + L-lysine [cytosol] → H+ [cytosol] + L-lysine [periplasm] | several | - | - | -
L-lysine diffusion extracellular to periplasm | L-lysine [extracellular space] ⇌ L-lysine [periplasm] | several | - | - | -
1,5-Diaminopentane (cadaverine) export, periplasmatic | 1,5-Diaminopentane [cytosol] → 1,5-Diaminopentane [periplasm] | several | - | - | -
1-hydroxy S-ibuprofen-glucuronide diffusion extracellular to periplasm | 1-hydroxy S-ibuprofen-glucuronide [extracellular space] ⇌ 1-hydroxy S-ibuprofen-glucuronide [periplasm] | several | - | - | -
Glucuronate transport in via proton symport (in),1-hydroxy S-ibuprofen-glucuronide, periplasmatic | 1-hydroxy S-ibuprofen-glucuronide [periplasm] + H+ [periplasm] → 1-hydroxy S-ibuprofen-glucuronide [cytosol] + H+ [cytosol] | several | - | - | -
beta-glucuronidase reaction product export,1-hydroxy S-ibuprofen, periplasmatic | 1-hydroxy S-ibuprofen [cytosol] → 1-hydroxy S-ibuprofen [periplasm] | several | - | - | -
1-hydroxy S-ibuprofen diffusion extracellular to periplasm | 1-hydroxy S-ibuprofen [extracellular space] ⇌ 1-hydroxy S-ibuprofen [periplasm] | several | - | - | -
1-OH-midazolam-glucuronide diffusion extracellular to periplasm | 1-OH-midazolam-glucuronide [extracellular space] ⇌ 1-OH-midazolam-glucuronide [periplasm] | several | - | - | -
Glucuronate transport in via proton symport 1-OH-midazolam-glucuronide, periplasmatic | 1-OH-midazolam-glucuronide [periplasm] + H+ [periplasm] → 1-OH-midazolam-glucuronide [cytosol] + H+ [cytosol] | several | - | - | -
beta-glucuronidase reaction product export 1-OH-midazolam, periplasmatic | 1-OH-midazolam [cytosol] → 1-OH-midazolam [periplasm] | several | - | - | -
1-OH-midazolam diffusion extracellular to periplasm | 1-OH-midazolam [extracellular space] ⇌ 1-OH-midazolam [periplasm] | several | - | - | -
2-Dehydro-3-deoxy-D-gluconate diffusion extracellular to periplasm | 2-Dehydro-3-deoxy-D-gluconate [extracellular space] ⇌ 2-Dehydro-3-deoxy-D-gluconate [periplasm] | several | - | - | -
2-dehydro-3-deoxy-D-gluconate transport via proton symport, reversible, periplasmatic | 2-Dehydro-3-deoxy-D-gluconate [periplasm] + H+ [periplasm] ⇌ 2-Dehydro-3-deoxy-D-gluconate [cytosol] + H+ [cytosol] | several | - | - | -
2-Demethylmenaquinone 8 diffusion extracellular to periplasm | 2-Demethylmenaquinone 8 [extracellular space] ⇌ 2-Demethylmenaquinone 8 [periplasm] | several | - | - | -
2-Demethylmenaquinone 8 uptake via ABC transporter, periplasmatic | 2-Demethylmenaquinone 8 [periplasm] + ATP [cytosol] + H2O [cytosol] → 2-Demethylmenaquinone 8 [cytosol] + ADP [cytosol] + H+ [cytosol] + phosphate [cytosol] | several | - | - | -
2-hydroxy-atorvastatin-acyl-glucuronide diffusion extracellular to periplasm | 2-hydroxy-atorvastatin-acyl-glucuronide [extracellular space] ⇌ 2-hydroxy-atorvastatin-acyl-glucuronide [periplasm] | several | - | - | -
Glucuronate transport in via proton symport 2-hydroxy-atorvastatin-acyl-glucuronide, periplasmatic | 2-hydroxy-atorvastatin-acyl-glucuronide [periplasm] + H+ [periplasm] → 2-hydroxy-atorvastatin-acyl-glucuronide [cytosol] + H+ [cytosol] | several | - | - | -
beta-glucuronidase reaction product export 2-hydroxy-atorvastatin-acid / ortho-hydroxy-atorvastatin acid, periplasmatic | 2-hydroxy-atorvastatin-acid / ortho-hydroxy-atorvastatin acid [cytosol] → 2-hydroxy-atorvastatin-acid / ortho-hydroxy-atorvastatin acid [periplasm] | several | - | - | -
2-hydroxy-atorvastatin-acid / ortho-hydroxy-atorvastatin acid diffusion extracellular to periplasm | 2-hydroxy-atorvastatin-acid / ortho-hydroxy-atorvastatin acid [extracellular space] ⇌ 2-hydroxy-atorvastatin-acid / ortho-hydroxy-atorvastatin acid [periplasm] | several | - | - | -
2-hydroxy-atorvastatin-lactone-glucuronide diffusion extracellular to periplasm | 2-hydroxy-atorvastatin-lactone-glucuronide [extracellular space] ⇌ 2-hydroxy-atorvastatin-lactone-glucuronide [periplasm] | several | - | - | -
Glucuronate transport in via proton symport 2-hydroxy-atorvastatin-lactone-glucuronide, periplasmatic | 2-hydroxy-atorvastatin-lactone-glucuronide [periplasm] + H+ [periplasm] → 2-hydroxy-atorvastatin-lactone-glucuronide [cytosol] + H+ [cytosol] | several | - | - | -
beta-glucuronidase reaction product export 2-hydroxy-atorvastatin-lactone / ortho-hydroxy-atorvastatin lactone, periplasmatic | 2-hydroxy-atorvastatin-lactone / ortho-hydroxy-atorvastatin lactone [cytosol] → 2-hydroxy-atorvastatin-lactone / ortho-hydroxy-atorvastatin lactone [periplasm] | several | - | - | -
2-hydroxy-atorvastatin-lactone / ortho-hydroxy-atorvastatin lactone diffusion extracellular to periplasm | 2-hydroxy-atorvastatin-lactone / ortho-hydroxy-atorvastatin lactone [extracellular space] ⇌ 2-hydroxy-atorvastatin-lactone / ortho-hydroxy-atorvastatin lactone [periplasm] | several | - | - | -
2-hydroxy S-ibuprofen-glucuronide diffusion extracellular to periplasm | 2-hydroxy S-ibuprofen-glucuronide [extracellular space] ⇌ 2-hydroxy S-ibuprofen-glucuronide [periplasm] | several | - | - | -
Glucuronate transport in via proton symport (in),2-hydroxy S-ibuprofen-glucuronide, periplasmatic | 2-hydroxy S-ibuprofen-glucuronide [periplasm] + H+ [periplasm] → 2-hydroxy S-ibuprofen-glucuronide [cytosol] + H+ [cytosol] | several | - | - | -
beta-glucuronidase reaction product export,2-hydroxy-S-ibuprofen, periplasmatic | 2-hydroxy-S-ibuprofen [cytosol] → 2-hydroxy-S-ibuprofen [periplasm] | several | - | - | -
2-hydroxy-S-ibuprofen diffusion extracellular to periplasm | 2-hydroxy-S-ibuprofen [extracellular space] ⇌ 2-hydroxy-S-ibuprofen [periplasm] | several | - | - | -
2-Hydroxyphenylacetate diffusion extracellular to periplasm | 2-Hydroxyphenylacetate [extracellular space] ⇌ 2-Hydroxyphenylacetate [periplasm] | several | - | - | -
2-Hydroxyphenylacetate transport in via proton symport reversible, periplasmatic | 2-Hydroxyphenylacetate [periplasm] + H+ [periplasm] ⇌ 2-Hydroxyphenylacetate [cytosol] + H+ [cytosol] | several | - | - | -
2-Oxobutanoate diffusion extracellular to periplasm | 2-Oxobutanoate [extracellular space] ⇌ 2-Oxobutanoate [periplasm] | several | - | - | -
2-Oxobutanoate transport via proton symport, reversible, periplasmatic | 2-Oxobutanoate [periplasm] + H+ [periplasm] ⇌ 2-Oxobutanoate [cytosol] + H+ [cytosol] | several | - | - | -
2-Hydroxy Carbamazepine Glucuronide diffusion extracellular to periplasm | 2-Hydroxy Carbamazepine Glucuronide [extracellular space] ⇌ 2-Hydroxy Carbamazepine Glucuronide [periplasm] | several | - | - | -
Glucuronate transport in via proton symport 2-Hydroxy Carbamazepine Glucuronide, periplasmatic | 2-Hydroxy Carbamazepine Glucuronide [periplasm] + H+ [periplasm] → 2-Hydroxy Carbamazepine Glucuronide [cytosol] + H+ [cytosol] | several | - | - | -
beta-glucuronidase reaction product export 2-Hydroxycarbamazepine, periplasmatic | 2-Hydroxycarbamazepine [cytosol] → 2-Hydroxycarbamazepine [periplasm] | several | - | - | -
2-Hydroxycarbamazepine diffusion extracellular to periplasm | 2-Hydroxycarbamazepine [extracellular space] ⇌ 2-Hydroxycarbamazepine [periplasm] | several | - | - | -
2-Hydroxymetronidazole Glucuronide diffusion extracellular to periplasm | 2-Hydroxymetronidazole Glucuronide [extracellular space] ⇌ 2-Hydroxymetronidazole Glucuronide [periplasm] | several | - | - | -
Glucuronate transport in via proton symport 2-Hydroxymetronidazole Glucuronide, periplasmatic | 2-Hydroxymetronidazole Glucuronide [periplasm] + H+ [periplasm] → 2-Hydroxymetronidazole Glucuronide [cytosol] + H+ [cytosol] | several | - | - | -
beta-glucuronidase reaction product export 2-Hydroxymetronidazole, periplasmatic | 2-Hydroxymetronidazole [cytosol] → 2-Hydroxymetronidazole [periplasm] | several | - | - | -
2-Hydroxymetronidazole diffusion extracellular to periplasm | 2-Hydroxymetronidazole [extracellular space] ⇌ 2-Hydroxymetronidazole [periplasm] | several | - | - | -
(3,4-dihydroxyphenyl)acetate diffusion extracellular to periplasm | (3,4-dihydroxyphenyl)acetate [extracellular space] ⇌ (3,4-dihydroxyphenyl)acetate [periplasm] | several | - | - | -
(3,4-dihydroxyphenyl)acetate transport in via proton symport reversible, periplasmatic | (3,4-dihydroxyphenyl)acetate [periplasm] + H+ [periplasm] ⇌ (3,4-dihydroxyphenyl)acetate [cytosol] + H+ [cytosol] | several | - | - | -
L-dopa diffusion extracellular to periplasm | L-dopa [extracellular space] ⇌ L-dopa [periplasm] | several | - | - | -
L-Dopa/Dopamine antiport, periplasmatic | L-dopa [periplasm] + Dopamine [cytosol] ⇌ L-dopa [cytosol] + Dopamine [periplasm] | several | - | - | -
Dopamine diffusion extracellular to periplasm | Dopamine [extracellular space] ⇌ Dopamine [periplasm] | several | - | - | -
3-hydroxy S-ibuprofen-glucuronide diffusion extracellular to periplasm | 3-hydroxy S-ibuprofen-glucuronide [extracellular space] ⇌ 3-hydroxy S-ibuprofen-glucuronide [periplasm] | several | - | - | -
Glucuronate transport in via proton symport (in),3-hydroxy S-ibuprofen-glucuronide, periplasmatic | 3-hydroxy S-ibuprofen-glucuronide [periplasm] + H+ [periplasm] → 3-hydroxy S-ibuprofen-glucuronide [cytosol] + H+ [cytosol] | several | - | - | -
beta-glucuronidase reaction product export,3-hydroxy S-ibuprofen, periplasmatic | 3-hydroxy S-ibuprofen [cytosol] → 3-hydroxy S-ibuprofen [periplasm] | several | - | - | -
3-hydroxy S-ibuprofen diffusion extracellular to periplasm | 3-hydroxy S-ibuprofen [extracellular space] ⇌ 3-hydroxy S-ibuprofen [periplasm] | several | - | - | -
3-Hydroxyphenylacetate diffusion extracellular to periplasm | 3-Hydroxyphenylacetate [extracellular space] ⇌ 3-Hydroxyphenylacetate [periplasm] | several | - | - | -
3-Hydroxyphenylacetate transport in via proton symport reversible, periplasmatic | 3-Hydroxyphenylacetate [periplasm] + H+ [periplasm] ⇌ 3-Hydroxyphenylacetate [cytosol] + H+ [cytosol] | several | - | - | -
beta-glucuronidase reaction product export 3-methoxy-acetaminophen, periplasmatic | 3-methoxy-acetaminophen [cytosol] → 3-methoxy-acetaminophen [periplasm] | several | - | - | -
3-methoxy-acetaminophen diffusion extracellular to periplasm | 3-methoxy-acetaminophen [extracellular space] ⇌ 3-methoxy-acetaminophen [periplasm] | several | - | - | -
3-Hydroxy Carbamazepine Glucuronide diffusion extracellular to periplasm | 3-Hydroxy Carbamazepine Glucuronide [extracellular space] ⇌ 3-Hydroxy Carbamazepine Glucuronide [periplasm] | several | - | - | -
Glucuronate transport in via proton symport 3-Hydroxy Carbamazepine Glucuronide, periplasmatic | 3-Hydroxy Carbamazepine Glucuronide [periplasm] + H+ [periplasm] → 3-Hydroxy Carbamazepine Glucuronide [cytosol] + H+ [cytosol] | several | - | - | -
beta-glucuronidase reaction product export 3-Hydroxycarbamazepine, periplasmatic | 3-Hydroxycarbamazepine [cytosol] → 3-Hydroxycarbamazepine [periplasm] | several | - | - | -
3-Hydroxycarbamazepine diffusion extracellular to periplasm | 3-Hydroxycarbamazepine [extracellular space] ⇌ 3-Hydroxycarbamazepine [periplasm] | several | - | - | -
3-Hydroxydesloratadine Glucuronide diffusion extracellular to periplasm | 3-Hydroxydesloratadine Glucuronide [extracellular space] ⇌ 3-Hydroxydesloratadine Glucuronide [periplasm] | several | - | - | -
Glucuronate transport in via proton symport 3-Hydroxydesloratadine Glucuronide, periplasmatic | 3-Hydroxydesloratadine Glucuronide [periplasm] + H+ [periplasm] → 3-Hydroxydesloratadine Glucuronide [cytosol] + H+ [cytosol] | several | - | - | -
beta-glucuronidase reaction product export 3-Hydroxydesloratadine, periplasmatic | 3-Hydroxydesloratadine [cytosol] → 3-Hydroxydesloratadine [periplasm] | several | - | - | -
3-Hydroxydesloratadine diffusion extracellular to periplasm | 3-Hydroxydesloratadine [extracellular space] ⇌ 3-Hydroxydesloratadine [periplasm] | several | - | - | -
3-Hydroxy N-Desethylamiodarone Glucuronide (3-Hydroxy_MDEA_Glc) (M15) diffusion extracellular to periplasm | 3-Hydroxy N-Desethylamiodarone Glucuronide (3-Hydroxy_MDEA_Glc) (M15) [extracellular space] ⇌ 3-Hydroxy N-Desethylamiodarone Glucuronide (3-Hydroxy_MDEA_Glc) (M15) [periplasm] | several | - | - | -
Glucuronate transport in via proton symport 3-Hydroxy N-Desethylamiodarone Glucuronide (3-Hydroxy_MDEA_Glc) (M15), periplasmatic | 3-Hydroxy N-Desethylamiodarone Glucuronide (3-Hydroxy_MDEA_Glc) (M15) [periplasm] + H+ [periplasm] → 3-Hydroxy N-Desethylamiodarone Glucuronide (3-Hydroxy_MDEA_Glc) (M15) [cytosol] + H+ [cytosol] | several | - | - | -
beta-glucuronidase reaction product export 3-Hydroxy N-Desethylamiodarone (3-Hydroxy_MDEA) (M8), periplasmatic | 3-Hydroxy N-Desethylamiodarone (3-Hydroxy_MDEA) (M8) [cytosol] → 3-Hydroxy N-Desethylamiodarone (3-Hydroxy_MDEA) (M8) [periplasm] | several | - | - | -
3-Hydroxy N-Desethylamiodarone (3-Hydroxy_MDEA) (M8) diffusion extracellular to periplasm | 3-Hydroxy N-Desethylamiodarone (3-Hydroxy_MDEA) (M8) [extracellular space] ⇌ 3-Hydroxy N-Desethylamiodarone (3-Hydroxy_MDEA) (M8) [periplasm] | several | - | - | -
3-Hydroxymorphinan O-Glucuronide diffusion extracellular to periplasm | 3-Hydroxymorphinan O-Glucuronide [extracellular space] ⇌ 3-Hydroxymorphinan O-Glucuronide [periplasm] | several | - | - | -
Glucuronate transport in via proton symport 3-Hydroxymorphinan O-Glucuronide, periplasmatic | 3-Hydroxymorphinan O-Glucuronide [periplasm] + H+ [periplasm] → 3-Hydroxymorphinan O-Glucuronide [cytosol] + H+ [cytosol] | several | - | - | -
beta-glucuronidase reaction product export 3-Hydroxymorphinan, periplasmatic | 3-Hydroxymorphinan [cytosol] → 3-Hydroxymorphinan [periplasm] | several | - | - | -
3-Hydroxymorphinan diffusion extracellular to periplasm | 3-Hydroxymorphinan [extracellular space] ⇌ 3-Hydroxymorphinan [periplasm] | several | - | - | -
4-Aminobutanoate diffusion extracellular to periplasm | 4-Aminobutanoate [extracellular space] ⇌ 4-Aminobutanoate [periplasm] | several | - | - | -
4-aminobutyrate reversible transport in via proton symport, irreversible, periplasmatic | 4-Aminobutanoate [periplasm] + H+ [periplasm] → 4-Aminobutanoate [cytosol] + H+ [cytosol] | several | - | - | -
4-aminobutyrate/glutamate antiport, periplasmatic | 4-Aminobutanoate [cytosol] + L-glutamate [periplasm] ⇌ 4-Aminobutanoate [periplasm] + L-glutamate [cytosol] | several | - | - | -
4-Aminobenzoate diffusion extracellular to periplasm | 4-Aminobenzoate [extracellular space] ⇌ 4-Aminobenzoate [periplasm] | several | - | - | -
4-aminobenzoic acid transport via proton symport, periplasmatic | 4-Aminobenzoate [periplasm] + H+ [periplasm] → 4-Aminobenzoate [cytosol] + H+ [cytosol] | several | - | - | -
4-Dehydroxytempol 1-O-Glucuronide diffusion extracellular to periplasm | 4-Dehydroxytempol 1-O-Glucuronide [extracellular space] ⇌ 4-Dehydroxytempol 1-O-Glucuronide [periplasm] | several | - | - | -
Glucuronate transport in via proton symport 4-Dehydroxytempol 1-O-Glucuronide, periplasmatic | 4-Dehydroxytempol 1-O-Glucuronide [periplasm] + H+ [periplasm] → 4-Dehydroxytempol 1-O-Glucuronide [cytosol] + H+ [cytosol] | several | - | - | -
beta-glucuronidase reaction product export 4-Dehydroxytempol, periplasmatic | 4-Dehydroxytempol [cytosol] → 4-Dehydroxytempol [periplasm] | several | - | - | -
4-Dehydroxytempol diffusion extracellular to periplasm | 4-Dehydroxytempol [extracellular space] ⇌ 4-Dehydroxytempol [periplasm] | several | - | - | -
4-OH-midazolam-glucuronide diffusion extracellular to periplasm | 4-OH-midazolam-glucuronide [extracellular space] ⇌ 4-OH-midazolam-glucuronide [periplasm] | several | - | - | -
Glucuronate transport in via proton symport 4-OH-midazolam-glucuronide, periplasmatic | 4-OH-midazolam-glucuronide [periplasm] + H+ [periplasm] → 4-OH-midazolam-glucuronide [cytosol] + H+ [cytosol] | several | - | - | -
(4-hydroxyphenyl)acetaldehyde diffusion extracellular to periplasm | (4-hydroxyphenyl)acetaldehyde [extracellular space] ⇌ (4-hydroxyphenyl)acetaldehyde [periplasm] | several | - | - | -
(4-hydroxyphenyl)acetaldehyde transport in via proton symport reversible, periplasmatic | (4-hydroxyphenyl)acetaldehyde [periplasm] + H+ [periplasm] ⇌ (4-hydroxyphenyl)acetaldehyde [cytosol] + H+ [cytosol] | several | - | - | -
beta-glucuronidase reaction product export 4-OH-midazolam, periplasmatic | 4-OH-midazolam [cytosol] → 4-OH-midazolam [periplasm] | several | - | - | -
4-OH-midazolam diffusion extracellular to periplasm | 4-OH-midazolam [extracellular space] ⇌ 4-OH-midazolam [periplasm] | several | - | - | -
4-Hydroxydiclofenac Glucuronide diffusion extracellular to periplasm | 4-Hydroxydiclofenac Glucuronide [extracellular space] ⇌ 4-Hydroxydiclofenac Glucuronide [periplasm] | several | - | - | -
Glucuronate transport in via proton symport 4-Hydroxydiclofenac Glucuronide, periplasmatic | 4-Hydroxydiclofenac Glucuronide [periplasm] + H+ [periplasm] → 4-Hydroxydiclofenac Glucuronide [cytosol] + H+ [cytosol] | several | - | - | -
beta-glucuronidase reaction product export 4-Hydroxydiclofenac, periplasmatic | 4-Hydroxydiclofenac [cytosol] → 4-Hydroxydiclofenac [periplasm] | several | - | - | -
4-Hydroxydiclofenac diffusion extracellular to periplasm | 4-Hydroxydiclofenac [extracellular space] ⇌ 4-Hydroxydiclofenac [periplasm] | several | - | - | -
4-Hydroxybenzyl Ketoprofen Glucuronide diffusion extracellular to periplasm | 4-Hydroxybenzyl Ketoprofen Glucuronide [extracellular space] ⇌ 4-Hydroxybenzyl Ketoprofen Glucuronide [periplasm] | several | - | - | -
Glucuronate transport in via proton symport 4-Hydroxybenzyl Ketoprofen Glucuronide, periplasmatic | 4-Hydroxybenzyl Ketoprofen Glucuronide [periplasm] + H+ [periplasm] → 4-Hydroxybenzyl Ketoprofen Glucuronide [cytosol] + H+ [cytosol] | several | - | - | -
beta-glucuronidase reaction product export 4-Hydroxybenzyl Ketoprofen, periplasmatic | 4-Hydroxybenzyl Ketoprofen [cytosol] → 4-Hydroxybenzyl Ketoprofen [periplasm] | several | - | - | -
4-Hydroxybenzyl Ketoprofen diffusion extracellular to periplasm | 4-Hydroxybenzyl Ketoprofen [extracellular space] ⇌ 4-Hydroxybenzyl Ketoprofen [periplasm] | several | - | - | -
4-Hydroxy Levamisole Glucuronide diffusion extracellular to periplasm | 4-Hydroxy Levamisole Glucuronide [extracellular space] ⇌ 4-Hydroxy Levamisole Glucuronide [periplasm] | several | - | - | -
Glucuronate transport in via proton symport 4-Hydroxy Levamisole Glucuronide, periplasmatic | 4-Hydroxy Levamisole Glucuronide [periplasm] + H+ [periplasm] → 4-Hydroxy Levamisole Glucuronide [cytosol] + H+ [cytosol] | several | - | - | -
beta-glucuronidase reaction product export 4-Hydroxy Levamisole (M1), periplasmatic | 4-Hydroxy Levamisole (M1) [cytosol] → 4-Hydroxy Levamisole (M1) [periplasm] | several | - | - | -
4-Hydroxy Levamisole (M1) diffusion extracellular to periplasm | 4-Hydroxy Levamisole (M1) [extracellular space] ⇌ 4-Hydroxy Levamisole (M1) [periplasm] | several | - | - | -
4-Hydroxymethamphetamine Glucuronide diffusion extracellular to periplasm | 4-Hydroxymethamphetamine Glucuronide [extracellular space] ⇌ 4-Hydroxymethamphetamine Glucuronide [periplasm] | several | - | - | -
Glucuronate transport in via proton symport 4-Hydroxymethamphetamine Glucuronide, periplasmatic | 4-Hydroxymethamphetamine Glucuronide [periplasm] + H+ [periplasm] → 4-Hydroxymethamphetamine Glucuronide [cytosol] + H+ [cytosol] | several | - | - | -
beta-glucuronidase reaction product export 4-Hydroxymethamphetamine, periplasmatic | 4-Hydroxymethamphetamine [cytosol] → 4-Hydroxymethamphetamine [periplasm] | several | - | - | -
4-Hydroxymethamphetamine diffusion extracellular to periplasm | 4-Hydroxymethamphetamine [extracellular space] ⇌ 4-Hydroxymethamphetamine [periplasm] | several | - | - | -
4-Hydroxypropranolol Glucuronide diffusion extracellular to periplasm | 4-Hydroxypropranolol Glucuronide [extracellular space] ⇌ 4-Hydroxypropranolol Glucuronide [periplasm] | several | - | - | -
Glucuronate transport in via proton symport 4-Hydroxypropranolol Glucuronide, periplasmatic | 4-Hydroxypropranolol Glucuronide [periplasm] + H+ [periplasm] → 4-Hydroxypropranolol Glucuronide [cytosol] + H+ [cytosol] | several | - | - | -
beta-glucuronidase reaction product export 4-Hydroxypropanolol, periplasmatic | 4-Hydroxypropanolol [cytosol] → 4-Hydroxypropanolol [periplasm] | several | - | - | -
4-Hydroxypropanolol diffusion extracellular to periplasm | 4-Hydroxypropanolol [extracellular space] ⇌ 4-Hydroxypropanolol [periplasm] | several | - | - | -
4-Hydroxy Triazolam Glucuronide diffusion extracellular to periplasm | 4-Hydroxy Triazolam Glucuronide [extracellular space] ⇌ 4-Hydroxy Triazolam Glucuronide [periplasm] | several | - | - | -
Glucuronate transport in via proton symport 4-Hydroxy Triazolam Glucuronide, periplasmatic | 4-Hydroxy Triazolam Glucuronide [periplasm] + H+ [periplasm] → 4-Hydroxy Triazolam Glucuronide [cytosol] + H+ [cytosol] | several | - | - | -
beta-glucuronidase reaction product export 4-Hydroxytriazolam, periplasmatic | 4-Hydroxytriazolam [cytosol] → 4-Hydroxytriazolam [periplasm] | several | - | - | -
4-Hydroxytriazolam diffusion extracellular to periplasm | 4-Hydroxytriazolam [extracellular space] ⇌ 4-Hydroxytriazolam [periplasm] | several | - | - | -
4-Hydroxyvoriconazole Glucuronide diffusion extracellular to periplasm | 4-Hydroxyvoriconazole Glucuronide [extracellular space] ⇌ 4-Hydroxyvoriconazole Glucuronide [periplasm] | several | - | - | -
Glucuronate transport in via proton symport 4-Hydroxyvoriconazole Glucuronide, periplasmatic | 4-Hydroxyvoriconazole Glucuronide [periplasm] + H+ [periplasm] → 4-Hydroxyvoriconazole Glucuronide [cytosol] + H+ [cytosol] | several | - | - | -
beta-glucuronidase reaction product export 4-Hydroxyvoriconazole, periplasmatic | 4-Hydroxyvoriconazole [cytosol] → 4-Hydroxyvoriconazole [periplasm] | several | - | - | -
4-Hydroxyvoriconazole diffusion extracellular to periplasm | 4-Hydroxyvoriconazole [extracellular space] ⇌ 4-Hydroxyvoriconazole [periplasm] | several | - | - | -
5-aminosalicylic acid (Mesalamine) diffusion extracellular to periplasm | 5-Aminosalicylic Acid (Mesalamine) [extracellular space] ⇌ 5-Aminosalicylic Acid (Mesalamine) [periplasm] | several | - | - | -
5-aminosalicylic acid permease, periplasmatic | 5-Aminosalicylic Acid (Mesalamine) [periplasm] ⇌ 5-Aminosalicylic Acid (Mesalamine) [cytosol] | several | - | - | -
5-Fluorouracil diffusion extracellular to periplasm | 5-Fluorouracil [extracellular space] ⇌ 5-Fluorouracil [periplasm] | several | - | - | -
5-Fluorouracil transport via Faciliated Diffusion, periplasmatic | 5-Fluorouracil [periplasm] ⇌ 5-Fluorouracil [cytosol] | several | - | - | -
5-Methyltetrahydrofolate diffusion extracellular to periplasm | 5-Methyltetrahydrofolate [extracellular space] ⇌ 5-Methyltetrahydrofolate [periplasm] | several | - | - | -
5-hydroxy-fluvastatin-glucuronide diffusion extracellular to periplasm | 5-hydroxy-fluvastatin-glucuronide [extracellular space] ⇌ 5-hydroxy-fluvastatin-glucuronide [periplasm] | several | - | - | -
Glucuronate transport in via proton symport 5-hydroxy-fluvastatin-glucuronide, periplasmatic | 5-hydroxy-fluvastatin-glucuronide [periplasm] + H+ [periplasm] → 5-hydroxy-fluvastatin-glucuronide [cytosol] + H+ [cytosol] | several | - | - | -
beta-glucuronidase reaction product export 5-hydroxy-fluvastatin, periplasmatic | 5-hydroxy-fluvastatin [cytosol] → 5-hydroxy-fluvastatin [periplasm] | several | - | - | -
5-hydroxy-fluvastatin diffusion extracellular to periplasm | 5-hydroxy-fluvastatin [extracellular space] ⇌ 5-hydroxy-fluvastatin [periplasm] | several | - | - | -
5-Hydroxy-Sulfapyridine-O-Glucuronide diffusion extracellular to periplasm | 5-Hydroxy-Sulfapyridine-O-Glucuronide [extracellular space] ⇌ 5-Hydroxy-Sulfapyridine-O-Glucuronide [periplasm] | several | - | - | -
Glucuronate transport in via proton symport 5-Hydroxy-Sulfapyridine-O-Glucuronide, periplasmatic | 5-Hydroxy-Sulfapyridine-O-Glucuronide [periplasm] + H+ [periplasm] → 5-Hydroxy-Sulfapyridine-O-Glucuronide [cytosol] + H+ [cytosol] | several | - | - | -
beta-glucuronidase reaction product export 5-Hydroxy-Sulfapyridine, periplasmatic | 5-Hydroxy-Sulfapyridine [cytosol] → 5-Hydroxy-Sulfapyridine [periplasm] | several | - | - | -
5-Hydroxy-Sulfapyridine diffusion extracellular to periplasm | 5-Hydroxy-Sulfapyridine [extracellular space] ⇌ 5-Hydroxy-Sulfapyridine [periplasm] | several | - | - | -
6-beta-OH-gliclazide-glucuronide diffusion extracellular to periplasm | 6-beta-OH-gliclazide-glucuronide [extracellular space] ⇌ 6-beta-OH-gliclazide-glucuronide [periplasm] | several | - | - | -
Glucuronate transport in via proton symport 6-beta-OH-gliclazide-glucuronide, periplasmatic | 6-beta-OH-gliclazide-glucuronide [periplasm] + H+ [periplasm] → 6-beta-OH-gliclazide-glucuronide [cytosol] + H+ [cytosol] | several | - | - | -
beta-glucuronidase reaction product export 6-beta-OH-gliclazide, periplasmatic | 6-beta-OH-gliclazide [cytosol] → 6-beta-OH-gliclazide [periplasm] | several | - | - | -
6-beta-OH-gliclazide diffusion extracellular to periplasm | 6-beta-OH-gliclazide [extracellular space] ⇌ 6-beta-OH-gliclazide [periplasm] | several | - | - | -
6-hydroxy-fluvastatin-glucuronide diffusion extracellular to periplasm | 6-hydroxy-fluvastatin-glucuronide [extracellular space] ⇌ 6-hydroxy-fluvastatin-glucuronide [periplasm] | several | - | - | -
Glucuronate transport in via proton symport 6-hydroxy-fluvastatin-glucuronide, periplasmatic | 6-hydroxy-fluvastatin-glucuronide [periplasm] + H+ [periplasm] → 6-hydroxy-fluvastatin-glucuronide [cytosol] + H+ [cytosol] | several | - | - | -
beta-glucuronidase reaction product export 6-hydroxy-fluvastatin, periplasmatic | 6-hydroxy-fluvastatin [cytosol] → 6-hydroxy-fluvastatin [periplasm] | several | - | - | -
6-hydroxy-fluvastatin diffusion extracellular to periplasm | 6-hydroxy-fluvastatin [extracellular space] ⇌ 6-hydroxy-fluvastatin [periplasm] | several | - | - | -
7-Aminoclonazepam diffusion extracellular to periplasm | 7-Aminoclonazepam [extracellular space] ⇌ 7-Aminoclonazepam [periplasm] | several | - | - | -
7-beta-OH-gliclazide-glucuronide diffusion extracellular to periplasm | 7-beta-OH-gliclazide-glucuronide [extracellular space] ⇌ 7-beta-OH-gliclazide-glucuronide [periplasm] | several | - | - | -
Glucuronate transport in via proton symport (in),7-beta-OH-gliclazide-glucuronide, periplasmatic | 7-beta-OH-gliclazide-glucuronide [periplasm] + H+ [periplasm] → 7-beta-OH-gliclazide-glucuronide [cytosol] + H+ [cytosol] | several | - | - | -
beta-glucuronidase reaction product export,7-beta-OH-gliclazide, periplasmatic | 7-beta-OH-gliclazide [cytosol] → 7-beta-OH-gliclazide [periplasm] | several | - | - | -
7-beta-OH-gliclazide diffusion extracellular to periplasm | 7-beta-OH-gliclazide [extracellular space] ⇌ 7-beta-OH-gliclazide [periplasm] | several | - | - | -
7-Dehydrochenodeoxycholate diffusion extracellular to periplasm | 7-Dehydrochenodeoxycholate [extracellular space] ⇌ 7-Dehydrochenodeoxycholate [periplasm] | several | - | - | -
3alpha,12alpha-Dihydroxy-7-oxo-5beta-cholanate diffusion extracellular to periplasm | 3alpha,12alpha-Dihydroxy-7-oxo-5beta-cholanate [extracellular space] ⇌ 3alpha,12alpha-Dihydroxy-7-oxo-5beta-cholanate [periplasm] | several | - | - | -
Bile acid transport, 7-Dehydrocholate, periplasmatic | 3alpha,12alpha-Dihydroxy-7-oxo-5beta-cholanate [periplasm] + H+ [periplasm] ⇌ 3alpha,12alpha-Dihydroxy-7-oxo-5beta-cholanate [cytosol] + H+ [cytosol] | several | - | - | -
7-hydroxy-Efavirenz Glucuronide diffusion extracellular to periplasm | 7-hydroxy-Efavirenz Glucuronide [extracellular space] ⇌ 7-hydroxy-Efavirenz Glucuronide [periplasm] | several | - | - | -
Glucuronate transport in via proton symport 7-hydroxy-Efavirenz Glucuronide, periplasmatic | 7-hydroxy-Efavirenz Glucuronide [periplasm] + H+ [periplasm] → 7-hydroxy-Efavirenz Glucuronide [cytosol] + H+ [cytosol] | several | - | - | -
beta-glucuronidase reaction product export 7-hydroxy-Efavirenz, periplasmatic | 7-hydroxy-Efavirenz [cytosol] → 7-hydroxy-Efavirenz [periplasm] | several | - | - | -
7-hydroxy-Efavirenz diffusion extracellular to periplasm | 7-hydroxy-Efavirenz [extracellular space] ⇌ 7-hydroxy-Efavirenz [periplasm] | several | - | - | -
8,14-Dihydroxyefavirenz Glucuronide diffusion extracellular to periplasm | 8,14-Dihydroxyefavirenz Glucuronide [extracellular space] ⇌ 8,14-Dihydroxyefavirenz Glucuronide [periplasm] | several | - | - | -
Glucuronate transport in via proton symport 8 14-Dihydroxyefavirenz Glucuronide, periplasmatic | 8,14-Dihydroxyefavirenz Glucuronide [periplasm] + H+ [periplasm] → 8,14-Dihydroxyefavirenz Glucuronide [cytosol] + H+ [cytosol] | several | - | - | -
beta-glucuronidase reaction product export 8 14-Dihydroxyefavirenz, periplasmatic | 8,14-Dihydroxyefavirenz [cytosol] → 8,14-Dihydroxyefavirenz [periplasm] | several | - | - | -
8,14-Dihydroxyefavirenz diffusion extracellular to periplasm | 8,14-Dihydroxyefavirenz [extracellular space] ⇌ 8,14-Dihydroxyefavirenz [periplasm] | several | - | - | -
8-hydroxy-Efavirenz Glucuronide diffusion extracellular to periplasm | 8-hydroxy-Efavirenz Glucuronide [extracellular space] ⇌ 8-hydroxy-Efavirenz Glucuronide [periplasm] | several | - | - | -
Glucuronate transport in via proton symport 8-hydroxy-Efavirenz Glucuronide, periplasmatic | 8-hydroxy-Efavirenz Glucuronide [periplasm] + H+ [periplasm] → 8-hydroxy-Efavirenz Glucuronide [cytosol] + H+ [cytosol] | several | - | - | -
beta-glucuronidase reaction product export 8-hydroxy-Efavirenz, periplasmatic | 8-hydroxy-Efavirenz [cytosol] → 8-hydroxy-Efavirenz [periplasm] | several | - | - | -
8-hydroxy-Efavirenz diffusion extracellular to periplasm | 8-hydroxy-Efavirenz [extracellular space] ⇌ 8-hydroxy-Efavirenz [periplasm] | several | - | - | -
N-Acetyl-5-Aminosalicylic Acid permease, periplasmatic | N-Acetyl-5-Aminosalicylic Acid [cytosol] ⇌ N-Acetyl-5-Aminosalicylic Acid [periplasm] | several | - | - | -
N-Acetyl-5-Aminosalicylic Acid diffusion extracellular to periplasm | N-Acetyl-5-Aminosalicylic Acid [extracellular space] ⇌ N-Acetyl-5-Aminosalicylic Acid [periplasm] | several | - | - | -
acetaldehyde diffusion extracellular to periplasm | Acetaldehyde [extracellular space] ⇌ Acetaldehyde [periplasm] | several | - | - | -
Acetaldehyde Reversible Transport, periplasmatic | Acetaldehyde [periplasm] ⇌ Acetaldehyde [cytosol] | several | - | - | -
N-acetyl-D-glucosamine diffusion extracellular to periplasm | N-acetyl-D-glucosamine [extracellular space] ⇌ N-acetyl-D-glucosamine [periplasm] | several | - | - | -
N-Acetyl-D-glucosamine transport via PEP:Pyr PTS, periplasmatic | N-acetyl-D-glucosamine [periplasm] + Phosphoenolpyruvate [cytosol] → N-acetyl-D-glucosamine 6-phosphate(2-) [cytosol] + Pyruvate [cytosol] | several | - | - | -
N-Acetylisoniazid permease, periplasmatic | N-Acetylisoniazid [cytosol] ⇌ N-Acetylisoniazid [periplasm] | several | - | - | -
N-Acetylisoniazid diffusion extracellular to periplasm | N-Acetylisoniazid [extracellular space] ⇌ N-Acetylisoniazid [periplasm] | several | - | - | -
Acetaminophen glucuronide diffusion extracellular to periplasm | Acetaminophen glucuronide [extracellular space] ⇌ Acetaminophen glucuronide [periplasm] | several | - | - | -
Glucuronate transport in via proton symport Acetaminophen glucuronide, periplasmatic | Acetaminophen glucuronide [periplasm] + H+ [periplasm] → Acetaminophen glucuronide [cytosol] + H+ [cytosol] | several | - | - | -
Acetaminophen Glucuronide diffusion extracellular to periplasm | Acetaminophen Glucuronide [extracellular space] ⇌ Acetaminophen Glucuronide [periplasm] | several | - | - | -
Glucuronate transport in via proton symport Acetaminophen Glucuronide, periplasmatic | Acetaminophen Glucuronide [periplasm] + H+ [periplasm] → Acetaminophen Glucuronide [cytosol] + H+ [cytosol] | several | - | - | -
beta-glucuronidase reaction product export Acetaminophen, periplasmatic | acetaminophen/ paracetamol [cytosol] → acetaminophen/ paracetamol [periplasm] | several | - | - | -
acetaminophen/ paracetamol diffusion extracellular to periplasm | acetaminophen/ paracetamol [extracellular space] ⇌ acetaminophen/ paracetamol [periplasm] | several | - | - | -
Acetyl 4-Aminobenzoylglycine Glucuronide diffusion extracellular to periplasm | Acetyl 4-Aminobenzoylglycine Glucuronide [extracellular space] ⇌ Acetyl 4-Aminobenzoylglycine Glucuronide [periplasm] | several | - | - | -
Glucuronate transport in via proton symport Acetyl 4-Aminobenzoylglycine Glucuronide, periplasmatic | Acetyl 4-Aminobenzoylglycine Glucuronide [periplasm] + H+ [periplasm] → Acetyl 4-Aminobenzoylglycine Glucuronide [cytosol] + H+ [cytosol] | several | - | - | -
beta-glucuronidase reaction product export Acetyl 4-Aminobenzoylglycine, periplasmatic | Acetyl 4-Aminobenzoylglycine [cytosol] → Acetyl 4-Aminobenzoylglycine [periplasm] | several | - | - | -
Acetyl 4-Aminobenzoylglycine diffusion extracellular to periplasm | Acetyl 4-Aminobenzoylglycine [extracellular space] ⇌ Acetyl 4-Aminobenzoylglycine [periplasm] | several | - | - | -
acetate diffusion extracellular to periplasm | Acetate [extracellular space] ⇌ Acetate [periplasm] | several | - | - | -
acetate transporter, periplasmatic | Acetate [periplasm] ⇌ Acetate [cytosol] | several | - | - | -
Adenosine diffusion extracellular to periplasm | Adenosine [extracellular space] ⇌ Adenosine [periplasm] | several | - | - | -
Adenosine Transport Cnt3, periplasmatic | Adenosine [periplasm] + H+ [periplasm] ⇌ Adenosine [cytosol] + H+ [cytosol] | several | - | - | -
Adenosylcobalamin diffusion extracellular to periplasm | Adenosylcobalamin [extracellular space] ⇌ Adenosylcobalamin [periplasm] | several | - | - | -
Adenosylcobalamin transport via ABC system, periplasmatic | Adenosylcobalamin [periplasm] + ATP [cytosol] + H2O [cytosol] → Adenosylcobalamin [cytosol] + ADP [cytosol] + H+ [cytosol] + phosphate [cytosol] | several | - | - | -